Staphylococcus_aureus_subsp._aureus_MRSA252_SEED_model (yw595/SEED): Serine Biosynthesis
Organism: Staphylococcus aureus subsp. aureus MRSA252
3 reactions and 3 genes.

- NAD + 3-Phosphoglycerate <-> NADH + H+ + 3-Phosphonooxypyruvate in the cytosol. 3-Phospho-D-glycerate:NAD+ 2-oxidoreductase (EC 1.1.1.95), encoded by peg.1705.
- 2-Oxoglutarate + phosphoserine <-> L-Glutamate + 3-Phosphonooxypyruvate in the cytosol. 3-Phosphoserine:2-oxoglutarate aminotransferase (EC 2.6.1.52), encoded by peg.1704.
- H2O + phosphoserine -> Phosphate + L-Serine + H+ in the cytosol. L-O-Phosphoserine phosphohydrolase (EC 3.1.3.3), encoded by peg.1706.

Genes: peg.1705, peg.1704, peg.1706